One subsystem of AGORA2 Bacillus wiedmannii BAG2X1 2, a genome-scale metabolic model of Bacillus wiedmannii BAG2X1 2, version 2.01: 6 reactions and 7 genes.

- D-Erythrose 4-phosphate + H2O + NAD+ <=> 4-Phospho-D-erythronate + 2 H+ + NADH in the cytosol. Erythrose 4-phosphate dehydrogenase (EC 1.2.1.72), encoded by 1053180.3.450.peg.
- 4-Phospho-D-erythronate + NAD+ <=> H+ + NADH + 2-Oxo-3-hydroxy-4-phosphobutanoate in the cytosol. Erythronate 4-phosphate (4per) dehydrogenase (EC 1.1.1.290), encoded by 1053180.3.2486_4.peg.
- L-glutamate + 2-Oxo-3-hydroxy-4-phosphobutanoate <=> 2-Oxoglutarate + O-Phospho-4-hydroxy-L-threonine in the cytosol. O-Phospho-4-hydroxy-L-threonine:2-oxoglutarate aminotransferase (EC 2.6.1.52), encoded by 1053180.3.2485.peg.
- H2O + O-Phospho-4-hydroxy-L-threonine => 4-Hydroxy-L-threonine + phosphate in the cytosol. 4-Hydroxy-L-threonine synthase (EC 4.2.3.1), encoded by Bacillus_wiedmannii_BAG2X1_2__.RAST.CDS.3958.
- Glyceraldehyde 3-phosphate + L-glutamine + D-ribulose 5-phosphate(2-) => L-glutamate + 3 H2O + H+ + phosphate + Pyridoxal 5-phosphate in the cytosol. Pyridoxine biosynthesis glutamine amidotransferase (EC 2.4.2.-), encoded by Bacillus_wiedmannii_BAG2X1_2__.RAST.CDS.64 or Bacillus_wiedmannii_BAG2X1_2__.RAST.CDS.65.
- ATP + Pyridoxal => ADP + H+ + Pyridoxal 5-phosphate in the cytosol. Pyridoxal Kinase (EC 2.7.1.35), encoded by 1053180.3.148_12.peg.

Genes: Bacillus_wiedmannii_BAG2X1_2__.RAST.CDS.3958, 1053180.3.450.peg, 1053180.3.2485.peg, 1053180.3.2486_4.peg, Bacillus_wiedmannii_BAG2X1_2__.RAST.CDS.64, Bacillus_wiedmannii_BAG2X1_2__.RAST.CDS.65, 1053180.3.148_12.peg

Subsystem: Vitamin B6 metabolism